# Cardiolipin Biosynthesis CL(14:1(11Z)/16:0/18:1(9Z)/18:1(11Z)) (SMP0009174, PW010032)

Organism: Saccharomyces cerevisiae
Category: Metabolic

## Summary
The biosynthesis of cardiolipin (CL) begins in the endoplasmic reticulum. Glycerone phosphate interacts with an NADPH resulting in the release of NADP and glycerol 3-phosphate. Glycerol 3-phosphate reacts with glycerol-3-phosphate O-acyltransferase resulting in the release of 1-acyl-sn-glycerol 3-phosphate (lysophosphatidic acid or LysoPA). The resulting compound reacts with an acyl-CoA via lysophosphatidate acyltransferase, resulting in the release of a phosphatidic acid (PA or 1,2-diacyl-sn-glycerol 3-phosphate). Phosphatidic acid is transported to the mitochondrial outer membrane. Once in, it gets transported into the mitochondrial inner membrane. The phosphatidic acid reacts with cytidine triphosphate through a phosphatidate cytidyltransferase resulting in the release of a CDP-diacylglycerol (CDP-DG). The resulting compound reacts with a glycerol 3-phosphate through a CDP-diacylglycerol-glycerol-3-phosphate 3-phosphatidyltransferase resulting in the release of cytidine monophosphate and phosphatidylglycerophosphate (PGP). PGP reacts with phosphatidylglycerophosphatase GEP4 resulting in the release of phosphatidylglycerol (PG). PG reacts with a CDP-DG through a cardiolipin synthase resulting in the release of CL and cytidine monophosphate. Cardiolipin remodelling begins with the removal of an acyl chain to form 1-monolysocardiolipin (1-MLCL) via the lipase Cld1p. This is followed by the enzyme Taz1p transferring an acyl chain from a phospholipid (e.g. phosphatidylcholine) to reform cardiolipin.

## Steps
1. Hydrogen Ion + Glycerone phosphate + NADPH => NADP + Glycerol 3-phosphate
2. (2E)-Hexadecenoyl-CoA + Glycerol 3-phosphate => Coenzyme A + 1-palmitoylglycerol 3-phosphate; catalyst: Glycerol-3-phosphate O-acyltransferase (GPT2, SCT1)
3. Palmityl-CoA + 1-palmitoylglycerol 3-phosphate => Coenzyme A + PA(14:1(11Z)/16:0); catalyst: oleoyl-CoA: lysophosphatidate acyltransferase (LOA1, ALE1, TGL4, SLC1, TGL5)
4. Transport: PA(14:1(11Z)/16:0) [Mitochondrial Outer Membrane] => PA(14:1(11Z)/16:0) [Inner Membrane]; transporter: Ups1/Mdm35p heterodimer (UPS1, MDM35)
5. Transport: PA(14:1(11Z)/16:0) [Endoplasmic Reticulum] => PA(14:1(11Z)/16:0) [Mitochondrial Outer Membrane]; transporter: ERMES COMPLEX (MMM1, MDM12, MDM10, MDM34)
6. PA(14:1(11Z)/16:0) + Cytidine triphosphate + Hydrogen Ion => CDP-DG(14:1(11Z)/16:0) + Pyrophosphate; catalyst: Phosphatidate cytidylyltransferase (CDS1, TAM41); EC 2.7.7.41
7. CDP-DG(14:1(11Z)/16:0) + Glycerol 3-phosphate => Cytidine monophosphate + PGP(14:1(11Z)/16:0) + Hydrogen Ion; catalyst: CDP-diacylglycerol--glycerol-3-phosphate 3-phosphatidyltransferase (PGS1); EC 2.7.8.5
8. Water + PGP(14:1(11Z)/16:0) => PG(14:1(11Z)/16:0) + Phosphate; catalyst: Phosphatidylglycerophosphatase GEP4, mitochondrial (GEP4); EC 3.1.3.27
9. CDP-DG(18:1(9Z)/18:1(11Z)) + PG(14:1(11Z)/16:0) => Cytidine monophosphate + Hydrogen Ion + CL(14:1(11Z)/16:0/18:1(9Z)/18:1(11Z)); catalyst: Cardiolipin synthase (CMP-forming) (CRD1); EC 2.7.8.41
10. CL(14:1(11Z)/16:0/18:1(9Z)/18:1(11Z)) => CL(14:1(11Z)/16:0/18:1(9Z)/18:1(11Z)) (the change is not specified)
11. CL(14:1(11Z)/16:0/18:1(9Z)/18:1(11Z)) => 1-MLCL(0:0/16:0/16:0/16:0); catalyst: lipase Cldp1 (CENPK1137D_3078)
12. 1-MLCL(0:0/16:0/16:0/16:0) => 2-MLCL(16:0/16:0/16:0/0:0)
13. 2-MLCL(16:0/16:0/16:0/0:0) => 2-MLCL(16:0/16:0/16:0/0:0) (the change is not specified)
14. 2-MLCL(16:0/16:0/16:0/0:0) => CL(14:1(11Z)/16:0/18:1(9Z)/18:1(11Z)); catalyst: transacylase Taz1p (CENPK1137D_1833)

## Proteins
Glycerol-3-phosphate O-acyltransferase 2 (GPT2, P36148); Glycerol-3-phosphate O-acyltransferase 1 (SCT1, P32784); acyl-CoA:lyso-phospholipid acyltransferase (ALE1, Q08548); Probable 1-acyl-sn-glycerol-3-phosphate acyltransferase (SLC1, P33333); Lipase 4 (TGL4, P36165); Lysophosphatidic acid:oleoyl-CoA acyltransferase 1 (LOA1, Q06508); Lipase 5 (TGL5, Q12043); CDP-diacylglycerol--glycerol-3-phosphate 3-phosphatidyltransferase (PGS1, P25578); Phosphatidate cytidylyltransferase, mitochondrial (TAM41, P53230); Phosphatidylglycerophosphatase GEP4, mitochondrial (GEP4, P38812); Protein UPS1, mitochondrial (UPS1, Q05776); Mitochondrial distribution and morphology protein 34 (MDM34, P53083); Phosphatidate cytidylyltransferase (CDS1, P38221); Mitochondrial distribution and morphology protein 35 (MDM35, O60200); Maintenance of mitochondrial morphology protein 1 (MMM1, P41800); Mitochondrial distribution and morphology protein 10 (MDM10, P18409); Mitochondrial distribution and morphology protein 12 (MDM12, Q92328); Cardiolipin synthase (CMP-forming) (CRD1, Q07560); lipase Cldp1 (CENPK1137D_3078, N1P9W4); transacylase Taz1p (CENPK1137D_1833, N1NWI7)

## Metabolites
(2E)-Hexadecenoyl-CoA; 1-MLCL(0:0/16:0/16:0/16:0); 1-palmitoylglycerol 3-phosphate; 2-MLCL(16:0/16:0/16:0/0:0); CDP-DG(14:1(11Z)/16:0); CDP-DG(18:1(9Z)/18:1(11Z)); CL(14:1(11Z)/16:0/18:1(9Z)/18:1(11Z)); Coenzyme A; Cytidine monophosphate; Cytidine triphosphate; Glycerol 3-phosphate; Glycerone phosphate; Hydrogen Ion; NADP; NADPH; PA(14:1(11Z)/16:0); PG(14:1(11Z)/16:0); PGP(14:1(11Z)/16:0); Palmityl-CoA; Phosphate; Pyrophosphate; Water